One subsystem of 2702.332 (emmamglass/bacterialvaginosis_interactions), a genome-scale metabolic model of Gardnerella vaginalis: 4 reactions and 1 gene.
The model file names no subsystems; reactions are grouped by the subsystem or pathway that their identifiers have in BiGG, VMH, KEGG or MetaCyc, so a group may be only a fragment of its pathway.
The model names genes by KEGG entries, such as vir:X953_15095. These are probably homologs, not this organism's own genes.

1. Sulfatide sulfohydrolase, EC 3.1.6.1, 3.1.6.8
   Sulfatide + H2O ⇌ Cerebroside + Sulfate + H+  (cytosol)
   Genes: vir:X953_15095

2. Palmitoyl-CoA:L-serine C-palmitoyltransferase (decarboxylating), EC 2.3.1.50
   L-Serine + H+ + Palmitoyl-CoA ⇌ 3-Dehydrosphinganine + CoA + CO2  (cytosol)

3. Sphinganine:NADP+ 3-oxidoreductase, EC 1.1.1.102
   Sphinganine + NADP ⇌ NADPH + H+ + 3-Dehydrosphinganine  (cytosol)

4. Sphinganine Kinase, EC 2.7.1.91
   ATP + Sphinganine ⇌ ADP + H+ + Sphinganine 1-phosphate  (cytosol)

Subsystem: Sphingolipid metabolism